Arginine and proline metabolism in Enterococcus mundtii QU 25 QU25
Subsystem of EMBL GEMs Enterococcus mundtii QU 25 QU25, a genome-scale metabolic model of Enterococcus mundtii QU 25 QU25. It holds 12 reactions and 10 genes.
The model file names no subsystems; reactions are grouped by the subsystem or pathway that their identifiers have in BiGG, VMH, KEGG or MetaCyc, so a group may be only a fragment of its pathway.

1. Carbamoyl-phosphate synthase (glutamine-hydrolysing), EC 6.3.5.5
   2 ATP + L-Glutamine + H2O + Bicarbonate -> 2 ADP + Carbamoyl phosphate + L-Glutamate + 2 H+ + Phosphate  (cytosol)
   Genes: WP_023519625.1 and WP_023519626.1

2. Ornithine carbamoyltransferase, EC 2.1.3.3
   Carbamoyl phosphate + Ornithine <-> L-Citrulline + H+ + Phosphate  (cytosol)
   Genes: argF

3. Argininosuccinate synthase, EC 6.3.4.5
   L-Aspartate + ATP + L-Citrulline -> AMP + N(omega)-(L-Arginino)succinate + H+ + Diphosphate  (cytosol)
   Genes: WP_023520555.1

4. Argininosuccinate lyase, EC 4.3.2.1
   N(omega)-(L-Arginino)succinate <-> L-Arginine + Fumarate  (cytosol)
   Genes: WP_023520556.1

5. Glutamate 5-kinase, EC 2.7.2.11
   ATP + L-Glutamate -> ADP + L-Glutamate 5-phosphate  (cytosol)
   Genes: WP_010734057.1

6. Glutamate-5-semialdehyde dehydrogenase, EC 1.2.1.41
   L-Glutamate 5-phosphate + H+ + Nicotinamide adenine dinucleotide phosphate - reduced -> L-Glutamate 5-semialdehyde + Nicotinamide adenine dinucleotide phosphate + Phosphate  (cytosol)
   Genes: WP_023520526.1

7. L-glutamate 5-semialdehyde dehydratase (spontaneous)
   L-Glutamate 5-semialdehyde -> 1-Pyrroline-5-carboxylate + H+ + H2O  (cytosol)
   Genes: none (spontaneous)

8. Pyrroline-5-carboxylate reductase, EC 1.5.1.2
   1-Pyrroline-5-carboxylate + 2 H+ + Nicotinamide adenine dinucleotide phosphate - reduced -> Nicotinamide adenine dinucleotide phosphate + L-Proline  (cytosol)
   Genes: WP_023520513.1

9. Pyrroline-5-carboxylate reductase(nadh), EC 1.5.99.8
   1-Pyrroline-5-carboxylate + 2 H+ + Nicotinamide adenine dinucleotide - reduced -> Nicotinamide adenine dinucleotide + L-Proline  (cytosol)
   Genes: WP_023520513.1

10. Ornithine cyclodeaminase, EC 4.3.1.12
   Ornithine -> Ammonium + L-Proline  (cytosol)
   Genes: WP_023520072.1

11. Succinate-semialdehyde dehydrogenase (NAD), EC 1.2.1.24
   H2O + Nicotinamide adenine dinucleotide + Succinic semialdehyde -> 2 H+ + Nicotinamide adenine dinucleotide - reduced + Succinate  (cytosol)
   Genes: WP_023518977.1

12. Succinate-semialdehyde dehydrogenase (NADP), EC 1.2.1.79
   H2O + Nicotinamide adenine dinucleotide phosphate + Succinic semialdehyde -> 2 H+ + Nicotinamide adenine dinucleotide phosphate - reduced + Succinate  (cytosol)
   Genes: WP_023518977.1

Genes: WP_023520556.1, WP_023520555.1, WP_023519625.1, WP_023519626.1, WP_023520526.1, WP_010734057.1, argF, WP_023520072.1, WP_023520513.1, WP_023518977.1